One subsystem of Lactobacillus reuteri strain 103v (Tjmoutinho/Lactobacillus), a genome-scale metabolic model of Limosilactobacillus reuteri: 3 reactions and 2 genes.
The model file names no subsystems; reactions are grouped by the subsystem or pathway that their identifiers have in BiGG, VMH, KEGG or MetaCyc, so a group may be only a fragment of its pathway.

1. rxn03366, EC 1.2.1.-
   H2O + NADP + 5-(2'-Formylethyl)-4,6-dihydroxypicolinate ⇌ NADPH + 2 H+ + 5-(2'-Carboxyethyl)-4,6-dihydroxypicolinate  (cytosol)
   Genes: 1598_._344_._peg_._788

2. rxn03365, EC 1.2.1.-
   H2O + NAD + 5-(2'-Formylethyl)-4,6-dihydroxypicolinate ⇌ NADH + 2 H+ + 5-(2'-Carboxyethyl)-4,6-dihydroxypicolinate  (cytosol)
   Genes: 1598_._344_._peg_._788

3. Indole-3-acetamide amidohydrolase, EC 3.5.1.4
   H2O + Indole-3-acetamide → NH3 + Indoleacetate  (cytosol)
   Genes: 1598_._344_._peg_._922

Subsystem: Tryptophan metabolism